linoleate biosynthesis II (animals) in an organism or community that the file does not name
Subsystem of GCF_000154205.1_ASM15420v1_genomic (zimmmermann-kogadeeva-group/GEMsembler), a genome-scale metabolic model of an organism or community that the file does not name. It holds 33 reactions and 1 gene.

1. Butanoate:CoA ligase (AMP-forming) (rxn00873_c0), EC 6.2.1.3
   ATP + CoA + Butyrate -> H+ + AMP + PPi + Butyryl-CoA  (cytosol)
   Genes: NZ_DS362248.1_96047_94275

2. Palmitate:CoA ligase (AMP-forming) (rxn00947_c0), EC 6.2.1.3
   ATP + CoA + Palmitate -> H+ + AMP + PPi + Palmitoyl-CoA  (cytosol)
   Genes: NZ_DS362248.1_96047_94275

3. FACOAL140(ISO) (rxn05247_c0), EC 6.2.1.3
   ATP + CoA + fa1 -> AMP + PPi + fa1coa  (cytosol)
   Genes: NZ_DS362248.1_96047_94275

4. FACOAL150(anteiso) (rxn05248_c0), EC 6.2.1.3
   ATP + CoA + fa4 -> AMP + PPi + fa4coa  (cytosol)
   Genes: NZ_DS362248.1_96047_94275

5. FACOAL150(ISO) (rxn05249_c0), EC 6.2.1.3
   ATP + CoA + fa3 -> AMP + PPi + fa3coa  (cytosol)
   Genes: NZ_DS362248.1_96047_94275

6. FACOAL160(ISO) (rxn05250_c0), EC 6.2.1.3
   ATP + CoA + fa6 -> AMP + PPi + fa6coa  (cytosol)
   Genes: NZ_DS362248.1_96047_94275

7. FACOAL170(anteiso) (rxn05251_c0), EC 6.2.1.3
   ATP + CoA + fa12 -> AMP + PPi + fa12coa  (cytosol)
   Genes: NZ_DS362248.1_96047_94275

8. FACOAL170(ISO) (rxn05252_c0), EC 6.2.1.3
   ATP + CoA + fa11 -> AMP + PPi + fa11coa  (cytosol)
   Genes: NZ_DS362248.1_96047_94275

9. acyl-coenzyme A ligase (rxn05736_c0), EC 6.2.1.3
   ATP + CoA + Myristic acid -> H+ + AMP + PPi + Myristoyl-CoA  (cytosol)
   Genes: NZ_DS362248.1_96047_94275

10. fatty-acid-CoA ligase (decanoate transport via vectoral Co-A coupling) (rxn08448_c0), EC 6.2.1.3
   ATP [cytosol] + CoA [cytosol] + H+ [extracellular space] + Decanoate [extracellular space] -> 2 H+ [cytosol] + AMP [cytosol] + PPi [cytosol] + Decanoyl-CoA [cytosol]
   Genes: NZ_DS362248.1_96047_94275

11. fatty-acid-CoA ligase (dodecanoate transport via vectoral Co-A coupling) (rxn08449_c0), EC 6.2.1.3
   ATP [cytosol] + CoA [cytosol] + H+ [extracellular space] + ddca [extracellular space] -> 2 H+ [cytosol] + AMP [cytosol] + PPi [cytosol] + Lauroyl-CoA [cytosol]
   Genes: NZ_DS362248.1_96047_94275

12. fatty-acid-CoA ligase (tetradecanoate transport via vectoral Co-A coupling) (rxn08450_c0), EC 6.2.1.3
   ATP [cytosol] + CoA [cytosol] + H+ [extracellular space] + Myristic acid [extracellular space] -> 2 H+ [cytosol] + AMP [cytosol] + PPi [cytosol] + Myristoyl-CoA [cytosol]
   Genes: NZ_DS362248.1_96047_94275

13. fatty-acid-CoA ligase (tetradecenoate transport via vectoral Co-A coupling) (rxn08451_c0), EC 6.2.1.3
   ATP [cytosol] + CoA [cytosol] + H+ [extracellular space] + tetradecenoate [extracellular space] -> H+ [cytosol] + AMP [cytosol] + PPi [cytosol] + Tetradecenoyl-CoA [cytosol]
   Genes: NZ_DS362248.1_96047_94275

14. fatty-acid-CoA ligase (hexadecanoate transport via vectoral Co-A coupling) (rxn08452_c0), EC 6.2.1.3
   ATP [cytosol] + CoA [cytosol] + H+ [extracellular space] + Palmitate [extracellular space] -> 2 H+ [cytosol] + AMP [cytosol] + PPi [cytosol] + Palmitoyl-CoA [cytosol]
   Genes: NZ_DS362248.1_96047_94275

15. fatty-acid-CoA ligase (hexadecenoate transport via vectoral Co-A coupling) (rxn08453_c0), EC 6.2.1.3
   ATP [cytosol] + CoA [cytosol] + H+ [extracellular space] + hexadecenoate [extracellular space] -> H+ [cytosol] + AMP [cytosol] + PPi [cytosol] + Hexadecenoyl-CoA [cytosol]
   Genes: NZ_DS362248.1_96047_94275

16. fatty-acid-CoA ligase (octadecanoate transport via vectoral Co-A coupling) (rxn08454_c0), EC 6.2.1.3
   ATP [cytosol] + CoA [cytosol] + H+ [extracellular space] + ocdca [extracellular space] -> 2 H+ [cytosol] + AMP [cytosol] + PPi [cytosol] + strcoa [cytosol]
   Genes: NZ_DS362248.1_96047_94275

17. fatty-acid-CoA ligase (octadecenoate transport via vectoral Co-A coupling) (rxn08455_c0), EC 6.2.1.3
   ATP [cytosol] + CoA [cytosol] + H+ [extracellular space] + octadecenoate [extracellular space] -> H+ [cytosol] + AMP [cytosol] + PPi [cytosol] + Octadecenoyl-CoA [cytosol]
   Genes: NZ_DS362248.1_96047_94275

18. fatty-acid-CoA ligase (hexanoate transport via vectoral Co-A coupling) (rxn08456_c0), EC 6.2.1.3
   ATP [cytosol] + CoA [cytosol] + H+ [extracellular space] + Hexanoate [extracellular space] -> 2 H+ [cytosol] + AMP [cytosol] + PPi [cytosol] + Hexanoyl-CoA [cytosol]
   Genes: NZ_DS362248.1_96047_94275

19. fatty-acid-CoA ligase (octanoate transport via vectoral Co-A coupling) (rxn08457_c0), EC 6.2.1.3
   ATP [cytosol] + CoA [cytosol] + H+ [extracellular space] + octanoate [extracellular space] -> 2 H+ [cytosol] + AMP [cytosol] + PPi [cytosol] + Octanoyl-CoA [cytosol]
   Genes: NZ_DS362248.1_96047_94275

20. octanoyl-CoA ligase (rxn09444_c0), EC 6.2.1.3
   ATP + CoA + octanoate -> H+ + AMP + PPi + Octanoyl-CoA  (cytosol)
   Genes: NZ_DS362248.1_96047_94275

21. fatty-acid--CoA ligase (octadecynoate) (rxn09447_c0), EC 6.2.1.3
   ATP + CoA + octadecynoate -> AMP + PPi + Octadecynoyl-CoA  (cytosol)
   Genes: NZ_DS362248.1_96047_94275

22. acyl-coenzyme A ligase (rxn09449_c0), EC 6.2.1.3
   ATP + CoA + ocdca -> H+ + AMP + PPi + strcoa  (cytosol)
   Genes: NZ_DS362248.1_96047_94275

23. acyl-coenzyme A ligase (rxn09452_c0), EC 6.2.1.3
   ATP + CoA + ddca -> H+ + AMP + PPi + Lauroyl-CoA  (cytosol)
   Genes: NZ_DS362248.1_96047_94275

24. fatty-acid--CoA ligase (decanoate), peroxisomal (rxn09453_c0), EC 6.2.1.3
   ATP + CoA + Decanoate -> H+ + AMP + PPi + Decanoyl-CoA  (cytosol)
   Genes: NZ_DS362248.1_96047_94275

25. fatty-acid--CoA ligase (Iso-C16:1) (rxn10019_c0), EC 6.2.1.3
   ATP + CoA + Fatty acid (Iso-C16:1) <-> H+ + AMP + PPi + Iso-C16:1 CoA  (cytosol)
   Genes: NZ_DS362248.1_96047_94275

26. fatty-acid--CoA ligase (anteiso-C17:1) (rxn10020_c0), EC 6.2.1.3
   ATP + CoA + Fatty acid (Anteiso-C17:1) <-> H+ + AMP + PPi + Anteiso-C17:1 CoA  (cytosol)
   Genes: NZ_DS362248.1_96047_94275

27. fatty-acid--CoA ligase (Iso-C17:1) (rxn10021_c0), EC 6.2.1.3
   ATP + CoA + Fatty acid (Iso-C17:1) <-> H+ + AMP + PPi + Iso-C17:1 CoA  (cytosol)
   Genes: NZ_DS362248.1_96047_94275

28. fatty-acid--CoA ligase (Iso-C14:0) (rxn10404_c0), EC 6.2.1.3
   ATP + CoA + fa1 -> AMP + PPi + Iso-C14:0 CoA  (cytosol)
   Genes: NZ_DS362248.1_96047_94275

29. fatty-acid--CoA ligase (anteiso-C15:0) (rxn10405_c0), EC 6.2.1.3
   ATP + CoA + fa4 -> AMP + PPi + Anteiso-C15:0 CoA  (cytosol)
   Genes: NZ_DS362248.1_96047_94275

30. fatty-acid--CoA ligase (Iso-C15:0) (rxn10406_c0), EC 6.2.1.3
   ATP + CoA + fa3 -> AMP + PPi + Iso-C15:0 CoA  (cytosol)
   Genes: NZ_DS362248.1_96047_94275

31. fatty-acid--CoA ligase (Iso-C16:0) (rxn10407_c0), EC 6.2.1.3
   ATP + CoA + fa6 -> AMP + PPi + Iso-C16:0 CoA  (cytosol)
   Genes: NZ_DS362248.1_96047_94275

32. fatty-acid--CoA ligase (Iso-C17:0) (rxn10409_c0), EC 6.2.1.3
   ATP + CoA + fa11 -> AMP + PPi + Iso-C17:0 CoA  (cytosol)
   Genes: NZ_DS362248.1_96047_94275

33. acyl coa transferase (c18:1(c9)) (rxn12282_c0), EC 6.2.1.3
   ATP + CoA + Oleate -> H+ + AMP + PPi + cis-octadec-9-enoyl-coa  (cytosol)
   Genes: NZ_DS362248.1_96047_94275